Eggerthella lenta A2 (maitevs/proyecto_redes): Sulfur metabolism
Organism: Eggerthella lenta
3 reactions and 6 genes.
The model file names no subsystems; reactions are grouped by the subsystem or pathway that their identifiers have in BiGG, VMH, KEGG or MetaCyc, so a group may be only a fragment of its pathway.

reaction | equation | compartment | EC | gene rule | PMID
TRDRr: Thioredoxin reductase (EC 1.8.1.9) | H+ + NADPH + Oxidized thioredoxin ⇌ NADP+ + Reduced thioredoxin | cytosol | - | Eggerthella_lenta_A2_CDS_1779 or Eggerthella_lenta_A2_CDS_1779_CDS | -
TSULST: Thiosulfate thiol sulfurtransferase | 2 Reduced glutathione + Thiosulfate(2-) ⇌ Sulfite + Oxidized glutathione + Hydrosulfide + H+ | cytosol | - | Eggerthella_lenta_A2_CDS_1587_CDS or Eggerthella_lenta_A2_CDS_1587 | -
MPTGPH: S-Methyl-3-phospho-1-thio-D-glycerate phosphohydrolase | H2O + S-Methyl-3-phospho-1-thio-D-glycerate ⇌ phosphate + S-Methyl-1-thio-D-glycerate | cytosol | - | Eggerthella_lenta_A2_CDS_3088_CDS or Eggerthella_lenta_A2_CDS_3088 | -

Genes: Eggerthella_lenta_A2_CDS_1779, Eggerthella_lenta_A2_CDS_1779_CDS, Eggerthella_lenta_A2_CDS_1587_CDS, Eggerthella_lenta_A2_CDS_1587, Eggerthella_lenta_A2_CDS_3088_CDS, Eggerthella_lenta_A2_CDS_3088